De Novo Triacylglycerol Biosynthesis TG(18:1(9Z)/20:5(5Z,8Z,11Z,14Z,17Z)/22:5(7Z,10Z,13Z,16Z,19Z)) (SMP0022530, PW023405)

Organism: Homo sapiens
Category: Metabolic

Summary
A triglyceride (TG, triacylglycerol, TAG, or triacylglyceride) is an ester derived from glycerol and three fatty acids. Triglycerides are the main constituents of body fat in humans and other animals, as well as vegetable fat. They are also present in the blood to enable the bidirectional transference of adipose fat and blood glucose from the liver, and are a major component of human skin oils. (Wikipedia) De novo biosynthesis of triglycerides is also known as the phosphatidic acid pathway, and it is mainly associated with the liver and adipose tissue. All membrane-localized enzymes are coloured dark green in the image. First, dihydroxyacetone phosphate (or glycerone phosphate) from glycolysis is used by the cytosolic enzyme glycerol-3-phosphate dehydrogenase [NAD(+)] to synthesize sn-glycerol 3-phosphate. Second, the mitochondrial outer membrane enzyme glycerol-3-phosphate acyltransferase esterifies an acyl-group to the sn-1 position of sn-glycerol 3-phosphate to form 1-acyl-sn-glycerol 3-phosphate (lysophosphatidic acid or LPA). The next three steps are localized to the endoplasmic reticulum membrane. The enzyme 1-acyl-sn-glycerol-3-phosphate acyltransferase converts LPA into phosphatidic acid (1,2-diacyl-sn-glycerol 3-phosphate) by esterifying an acyl-group to the sn-2 position of the glycerol backbone. Next, magnesium-dependent phosphatidate phosphatase catalyzes the conversion of phosphatidic acid into diacylglycerol. Last, the enzyme diacylglycerol O-acyltransferase synthesizes triacylglycerol from diacylglycerol and a fatty acyl-CoA.

Reactions and transport
1. NADH + Dihydroxyacetone phosphate + Hydrogen Ion => NAD + Glycerol 3-phosphate; catalysed by Glycerol-3-phosphate dehydrogenase [NAD(+)], cytoplasmic (GPD1)
2. Oleoyl-CoA + Glycerol 3-phosphate => Coenzyme A + LPA(18:1(9Z)/0:0); catalysed by Glycerol-3-phosphate acyltransferase 1, mitochondrial (GPAM)
3. Eicosapentaenoyl-CoA + LPA(18:1(9Z)/0:0) => Coenzyme A + PA(18:1(9Z)/20:5(5Z,8Z,11Z,14Z,17Z)); catalysed by 1-acyl-sn-glycerol-3-phosphate acyltransferase alpha (AGPAT1)
4. PA(18:1(9Z)/20:5(5Z,8Z,11Z,14Z,17Z)) + Water => DG(18:1(9Z)/20:5(5Z,8Z,11Z,14Z,17Z)/0:0) + Phosphate; catalysed by Phosphatidate phosphatase LPIN1 (LPIN1)
5. Clupanodonoyl-CoA + DG(18:1(9Z)/20:5(5Z,8Z,11Z,14Z,17Z)/0:0) => Coenzyme A + TG(18:1(9Z)/20:5(5Z,8Z,11Z,14Z,17Z)/22:5(7Z,10Z,13Z,16Z,19Z)); catalysed by Diacylglycerol O-acyltransferase 1 (DGAT1)

Linked pathways
Glycolysis via Dihydroxyacetone phosphate

Proteins
Glycerol-3-phosphate acyltransferase 1, mitochondrial (GPAM, Q9HCL2); Glycerol-3-phosphate dehydrogenase [NAD(+)], cytoplasmic (GPD1, P21695); 1-acyl-sn-glycerol-3-phosphate acyltransferase alpha (AGPAT1, Q99943); Diacylglycerol O-acyltransferase 1 (DGAT1, O75907); Phosphatidate phosphatase LPIN1 (LPIN1, Q14693)

Metabolites
Clupanodonoyl-CoA; Coenzyme A; DG(18:1(9Z)/20:5(5Z,8Z,11Z,14Z,17Z)/0:0); Dihydroxyacetone phosphate; Eicosapentaenoyl-CoA; Glycerol 3-phosphate; Hydrogen Ion; LPA(18:1(9Z)/0:0); NAD; NADH; Oleoyl-CoA; PA(18:1(9Z)/20:5(5Z,8Z,11Z,14Z,17Z)); Phosphate; TG(18:1(9Z)/20:5(5Z,8Z,11Z,14Z,17Z)/22:5(7Z,10Z,13Z,16Z,19Z)); Water

References
PMID 18238778, PMID 21873652, PMID 16214399, PMID 8944226, PMID 24549054, PMID 7772607, PMID 14702039, PMID 17974005